One subsystem of 1386087.3 (emmamglass/PATHGENN), a genome-scale metabolic model of Neisseria meningitidis LNP21362: 7 reactions and 5 genes.
The model file names no subsystems; reactions are grouped by the subsystem or pathway that their identifiers have in BiGG, VMH, KEGG or MetaCyc, so a group may be only a fragment of its pathway.
The model names genes by KEGG entries, such as nme:NMB1304. These are probably homologs, not this organism's own genes.

reaction | equation | compartment | EC | gene rule | PMID
2-phenyl-1,3-propanediol monocarbamate:NAD+ oxidoreductase | 2-Phenyl-1,3-propanediol monocarbamate + NAD <-> 3-Carbamoyl-2-phenylpropionaldehyde + NADH + H+ | cytosol | 1.1.1.1 | nme:NMB1304 or nmn:NMCC_0488 | -
4-hydroxy-5-phenyltetrahydro-1,3-oxazin-2-one:NAD+ oxidoreductase | 4-Hydroxy-5-phenyltetrahydro-1,3-oxazin-2-one + NAD -> 5-Phenyl-1,3-oxazinane-2,4-dione + NADH + H+ | cytosol | 1.1.1.1 | nme:NMB1304 or nmn:NMCC_0488 | -
alcophosphamide:NAD+ oxidoreductase | Aldophosphamide + NADH + H+ <-> Alcophosphamide + NAD | cytosol | 1.1.1.1 | nme:NMB1304 or nmn:NMCC_0488 | -
4-Glutathionyl Cyclophosphamide Hydrolase | GSH + Aldophosphamide <-> 4-Glutathionyl cyclophosphamide + H2O | cytosol | 2.5.1.18 | lss:NCTC12082_02216 or calo:Cal7507_4477 | -
Demethylcitalopram:Oxygen Oxidoreductase(Deaminating)(Flavin-Containing) | Demethylcitalopram + H2O + O2 -> Methanamine + Citalopram aldehyde + H2O2 | cytosol | 1.4.3.4 | bgz:XH91_30775 | -
Citalopram:oxygen oxidoreductase(deaminating)(flavin-containing) | Citalopram + H2O + O2 <-> (CH3)2NH + H2O2 + Citalopram aldehyde | cytosol | 1.4.3.4 | bgz:XH91_30775 | -
Didemethylcitalopram:Oxygen Oxidoreductase(Deaminating)(Flavin-Containing) | Didemethylcitalopram + H2O + O2 -> NH3 + H2O2 + Citalopram aldehyde | cytosol | 1.4.3.4 | bgz:XH91_30775 | -

Genes: nme:NMB1304, nmn:NMCC_0488, lss:NCTC12082_02216, calo:Cal7507_4477, bgz:XH91_30775

Subsystem: Drug metabolism - cytochrome P450